Plant polysaccharide degradation in Eubacterium siraeum DSM 15702
Subsystem of AGORA2 Eubacterium siraeum DSM 15702, a genome-scale metabolic model of Eubacterium siraeum DSM 15702, version 2.01. It holds 5 reactions and 4 genes.

1. arabinotriose arabinosidase (ARABASE3e), EC 3.2.1.55
   Arabinotriose + 2 H2O => 3 L-arabinose  (extracellular space)
   Genes: 428128.7.peg.1065

2. a-galactosidase (stachyose) (STYSGH), EC 3.2.1.22
   H2O + Stachyose <=> D-Galactose + Raffinose  (cytosol)
   Genes: 428128.7.peg.1311 or 428128.7.peg.394

3. Raffinose galactohydrolase (RAFGH), EC 3.2.1.22
   H2O + Raffinose => D-Galactose + Sucrose  (cytosol)
   Genes: 428128.7.peg.1311 or 428128.7.peg.394

4. raffinose hydrolyzing enzyme (RAFH), EC 3.2.1.26
   H2O + Raffinose => D-Fructose + Melibiose  (cytosol)
   Genes: 428128.7.peg.2037

5. a-galactosidase (melibiose) (GALS3), EC 3.2.1.22
   H2O + Melibiose => D-Galactose + D-glucose  (cytosol)
   Genes: 428128.7.peg.1311 or 428128.7.peg.394